One subsystem of GCF_022845735.1 (pascalaldo/bigg_models_data), a genome-scale metabolic model of an organism or community that the file does not name: 4 reactions and 4 genes.
The model file names no subsystems; reactions are grouped by the subsystem or pathway that their identifiers have in BiGG, VMH, KEGG or MetaCyc, so a group may be only a fragment of its pathway.

1. Anthranilate synthase 2, EC 4.1.3.27
   Chorismate + Ammonium => Anthranilate + H2O + H+ + Pyruvate  (cytosol)
   Genes: CLOINNGCF_022845735_21155 and CLOINNGCF_022845735_21160
   KEGG R00985; MetaNetX MNXR95844

2. ARNO
   L-Arogenate + NAD+ => CO2 + H+ + NADH + L-Tyrosine  (cytosol)
   Genes: CLOINNGCF_022845735_00560

3. L-Arogenate hydro-lyase, EC 4.2.1.51, 4.2.1.91
   L-Arogenate => CO2 + H2O + L-Phenylalanine  (cytosol)
   Genes: CLOINNGCF_022845735_00585
   Rhea 12536, 12537; KEGG R00691; MetaNetX MNXR95958

4. C4HP
   3-(4-Hydroxyphenyl)pyruvate + H+ <=> 4-Hydroxyphenylacetaldehyde + CO2  (cytosol)

Genes: CLOINNGCF_022845735_21155, CLOINNGCF_022845735_21160, CLOINNGCF_022845735_00560, CLOINNGCF_022845735_00585

Subsystem: Phenylalanine, tyrosine and tryptophan biosynthesis